spermidine biosynthesis I in an organism or community that the file does not name
Subsystem of SRR22360841_bin.2 (ParkinsonLab/Chicken_microbiome), a genome-scale metabolic model of an organism or community that the file does not name. It holds 3 reactions and 2 genes.

1. S-Adenosylmethioninamine:putrescine 3-aminopropyltransferase (rxn01406_c0), EC 2.5.1.16
   Putrescine + S-Adenosylmethioninamine <=> H+ + 5-Methylthioadenosine + Spermidine  (cytosol)
   Genes: k141_19622_932_90

2. S-adenosylmethioninamine:spermidine 3-aminopropyltransferase (rxn02061_c0), EC 2.5.1.16
   S-Adenosylmethioninamine + Spermidine <=> H+ + 5-Methylthioadenosine + Spermine  (cytosol)
   Genes: k141_19622_929_84

3. S-adenosylmethioninamine:cadaverine 3-aminopropyltransferase (rxn12049_c0), EC 2.5.1.16
   S-Adenosylmethioninamine + Cadaverine <=> H+ + 5-Methylthioadenosine + Aminopropylcadaverine  (cytosol)
   Genes: k141_19622_932_90